Glycerolipid metabolism in Lacticaseibacillus rhamnosus
Subsystem of Lactobacillus rhamnosus strain Pen (Tjmoutinho/Lactobacillus), a genome-scale metabolic model of Lacticaseibacillus rhamnosus. It holds 3 reactions and 5 genes.
The model file names no subsystems; reactions are grouped by the subsystem or pathway that their identifiers have in BiGG, VMH, KEGG or MetaCyc, so a group may be only a fragment of its pathway.

- NAD + Glycerol <-> NADH + H+ + Glycerone in the cytosol. glycerol:NAD+ 2-oxidoreductase (EC 1.1.1.6), encoded by 47715_._277_._peg_._186 or 47715_._277_._peg_._186.
- ATP + Glycerol <-> ADP + H+ + Glycerol-3-phosphate in the cytosol. ATP:glycerol 3-phosphotransferase (EC 2.7.1.30), encoded by 47715_._277_._peg_._2523 or 47715_._277_._peg_._441.
- NAD + Glycerol <-> NADH + H+ + D-Glyceraldehyde in the cytosol. Glycerol:NAD+ oxidoreductase (EC 1.1.1.-, 1.1.1.1, 1.1.1.21), encoded by 47715_._277_._peg_._2406 or 47715_._277_._peg_._418.